MegaModel for ASV00120 from 4 GCFs (ModelSEED/ProjectNotebooks): Purine and Pyrimidine Biosynthesis
Organism: an organism or community that the file does not name
17 reactions and 29 genes.
The model file names no subsystems; reactions are grouped by the subsystem or pathway that their identifiers have in BiGG, VMH, KEGG or MetaCyc, so a group may be only a fragment of its pathway.

1. Adenylosuccinate Synthase (ADSS), EC 6.3.4.4
   L-aspartate + IMP + GTP -> N6-(1,2-Dicarboxyethyl)-AMP + GDP + 2 H+ + phosphate  (cytosol)
   Genes: HMPREF1025_RS02905 or HMPREF1025_RS00545

2. adenylsuccinate lyase (ADSL1r), EC 4.3.2.2
   N6-(1,2-Dicarboxyethyl)-AMP <-> Fumarate + AMP  (cytosol)
   Genes: HMPREF1025_RS08925

3. adenylosuccinate lyase (ADSL2r), EC 4.3.2.2
   (S)-2-[5-Amino-1-(5-phospho-D-ribosyl)imidazole-4-carboxamido]succinate <-> 5-Amino-1-(5-Phospho-D-ribosyl)imidazole-4-carboxamide + Fumarate  (cytosol)
   Genes: HMPREF1025_RS08925

4. Phosphoribosylaminoimidazolecarboxamide Formyltransferase (AICART), EC 2.1.2.3
   10-Formyltetrahydrofolate + 5-Amino-1-(5-Phospho-D-ribosyl)imidazole-4-carboxamide <-> 5-Formamido-1-(5-phospho-D-ribosyl)imidazole-4-carboxamide + 5,6,7,8-Tetrahydrofolate  (cytosol)
   Genes: HMPREF1025_RS10805 and HMPREF1025_RS10805

5. IMP Cyclohydrolase (IMPC), EC 2.1.2.3, 3.5.4.10
   H2O + IMP <-> 5-Formamido-1-(5-phospho-D-ribosyl)imidazole-4-carboxamide  (cytosol)
   Genes: HMPREF1025_RS10805 and HMPREF1025_RS10805

6. aspartate carbamoyltransferase (ASPCT), EC 2.1.3.2
   Carbamoyl phosphate + L-aspartate -> N-Carbamoyl-L-aspartate + H+ + phosphate  (cytosol)
   Genes: HMPREF1025_RS02900 or HMPREF1025_RS09530 or HMPREF1025_RS02895 or HMPREF1025_RS09525

7. Dihydroorotase (DHORTS), EC 3.5.2.3
   (S)-dihydroorotate + H2O <-> N-Carbamoyl-L-aspartate + H+  (cytosol)
   Genes: HMPREF1025_RS05705

8. CTP Synthase (Glutamine) (CTPS2), EC 6.3.4.2
   ATP + L-glutamine + H2O + UTP -> ADP + CTP + L-glutamate + 2 H+ + phosphate  (cytosol)
   Genes: HMPREF1025_RS02700

9. Glutamine Phosphoribosyldiphosphate Amidotransferase (GLUPRT), EC 2.4.2.14
   L-glutamine + H2O + 5-Phospho-alpha-D-ribose 1-diphosphate -> 5-Phospho-beta-D-ribosylamine + L-glutamate + Diphosphate  (cytosol)
   Genes: HMPREF1025_RS01260 or HMPREF1025_RS02695

10. IMP Dehydrogenase (IMPD), EC 1.1.1.205
   H2O + IMP + NAD+ -> H+ + NADH + Xanthosine 5-phosphate  (cytosol)
   Genes: HMPREF1025_RS13650 or HMPREF1025_RS10375

11. GMP Synthase (GMPS2), EC 6.3.5.2
   Xanthosine 5-phosphate + ATP + L-glutamine + H2O -> AMP + L-glutamate + GMP + 2 H+ + Diphosphate  (cytosol)
   Genes: HMPREF1025_RS11440 or HMPREF1025_RS11520

12. guanylate kinase (GMPdATP) (GK2), EC 2.7.4.8
   dATP + GMP <-> dADP + GDP  (cytosol)
   Genes: HMPREF1025_RS09555 or HMPREF1025_RS12140

13. Orotidine-5-Phosphate Decarboxylase (OMPDC), EC 4.1.1.23
   Orotidine 5-phosphate + H+ -> CO2 + UMP  (cytosol)
   Genes: HMPREF1025_RS03620

14. phosphoribosylaminoimidazolesuccinocarboxamide synthase (PRASCSi), EC 6.3.2.6
   5-amino-1-(5-phospho-D-ribosyl)imidazole-4-carboxylate + L-aspartate + ATP -> (S)-2-[5-Amino-1-(5-phospho-D-ribosyl)imidazole-4-carboxamido]succinate + ADP + H+ + phosphate  (cytosol)
   Genes: HMPREF1025_RS08920

15. Phosphoribosylformylglycinamidine Synthase (PRFGS), EC 6.3.5.3
   ATP + N2-Formyl-N1-(5-phospho-D-ribosyl)glycinamide + L-glutamine + H2O -> ADP + 2-(Formamido)-N1-(5-phospho-D-ribosyl)acetamidine + L-glutamate + H+ + phosphate  (cytosol)
   Genes: HMPREF1025_RS00635 and unknown gene and HMPREF1025_RS00635

16. phosphoribosylaminoimidazole synthase (PRAIS), EC 6.3.3.1
   2-(Formamido)-N1-(5-phospho-D-ribosyl)acetamidine + ATP -> ADP + 5-amino-1-(5-phospho-D-ribosyl)imidazole + 2 H+ + phosphate  (cytosol)
   Genes: HMPREF1025_RS05220

17. yUMP synthetase (YUMPS), EC 4.2.1.70
   alpha-D-Ribose 5-phosphate + uracil <-> Pseudouridine 5-phosphate + H2O  (cytosol)
   Genes: (HMPREF1025_RS10145 and (HMPREF1025_RS05390 or HMPREF1025_RS06060 or HMPREF1025_RS02585)) or (unknown gene and HMPREF1025_RS10435 and HMPREF1025_RS10460 and HMPREF1025_RS10230 and unknown genes

Genes: HMPREF1025_RS08925, HMPREF1025_RS02905, HMPREF1025_RS00545, HMPREF1025_RS10805, HMPREF1025_RS02900, HMPREF1025_RS09530, HMPREF1025_RS02895, HMPREF1025_RS09525, HMPREF1025_RS02700, HMPREF1025_RS05705, HMPREF1025_RS09555, HMPREF1025_RS12140, HMPREF1025_RS01260, HMPREF1025_RS02695, HMPREF1025_RS11440, HMPREF1025_RS11520, HMPREF1025_RS13650, HMPREF1025_RS10375, HMPREF1025_RS03620, HMPREF1025_RS05220, HMPREF1025_RS08920, HMPREF1025_RS00635, HMPREF1025_RS10145, HMPREF1025_RS05390, HMPREF1025_RS06060, HMPREF1025_RS02585, HMPREF1025_RS10435, HMPREF1025_RS10460, HMPREF1025_RS10230